Fatty Acid Metabolism in an organism or community that the file does not name
Subsystem of GCF_001425355 (apachecolab/GEM-Generation-Pipeline), a genome-scale metabolic model of an organism or community that the file does not name. It holds 16 reactions and 2 genes.
The model file names no subsystems; reactions are grouped by the subsystem or pathway that their identifiers have in BiGG, VMH, KEGG or MetaCyc, so a group may be only a fragment of its pathway.

reaction | equation | compartment | EC | gene rule | PMID
ECOAH25: 3 hydroxyacyl CoA dehydratase  3 hydroxy  11Z  octadecenyl CoA | 3 hydroxy 11Z octadecenyl CoA <=> H2O + Trans cis octadeca 2 11 dienoyl CoA | cytosol | - | WP_082504887.1 | -
ACOAD22f: Acyl CoA dehydrogenase  vaccenyl CoA | FAD + Vaccenyl coenzyme A <=> FADH2 + Trans cis octadeca 2 11 dienoyl CoA | cytosol | - | - | -
FACOAL181d11tpp: Fatty acid CoA ligase  octadecenoate transport via vectoral Co A coupling | ATP [cytosol] + CoA [cytosol] + H+ [periplasm] + Vaccenic acid [periplasm] => AMP [cytosol] + H+ [cytosol] + Diphosphate [cytosol] + Vaccenyl coenzyme A [cytosol] | several | - | - | -
HACD20i: 3 hydroxyacyl CoA dehydrogenase  3 oxo  11Z  octadecenyl CoA | 3 hydroxy 11Z octadecenyl CoA + NAD+ => 3 oxo 11Z octadecenyl CoA + H+ + NADH | cytosol | - | - | -
KAT20: Acetyl CoA C acyltransferase  cis hexadec 9 enoyl CoA | 3 oxo 11Z octadecenyl CoA + CoA => Acetyl-CoA + Hexadecenoyl-CoA (n-C16:1CoA) | cytosol | - | - | -
FAS80_L: Fatty acid synthase  n C80   lumped reaction | Acetyl-CoA + 8 H+ + 3 Malonyl CoA + 6 NADPH => 3 CO2 + 4 CoA + 2 H2O + 6 NADP+ + Octanoate (n-C8:0) | cytosol | 2.3.1.85 | WP_055979234.1 | -
FAS100: Fatty acid synthase  n C100 | 3 H+ + Malonyl CoA + 2 NADPH + Octanoate (n-C8:0) => CO2 + CoA + Decanoate (n-C10:0) + H2O + 2 NADP+ | cytosol | 2.3.1.85 | WP_055979234.1 | -
FAS120: Fatty acid synthase  n C120 | Decanoate (n-C10:0) + 3 H+ + Malonyl CoA + 2 NADPH => CO2 + CoA + Dodecanoate (n-C12:0) + H2O + 2 NADP+ | cytosol | 2.3.1.85 | WP_055979234.1 | -
FAS140: Fatty acid synthase  n C140 | Dodecanoate (n-C12:0) + 3 H+ + Malonyl CoA + 2 NADPH => CO2 + CoA + H2O + 2 NADP+ + Tetradecanoate (n-C14:0) | cytosol | 2.3.1.85 | WP_055979234.1 | -
FAO1: Fatty acid oxidation (tetradecanoate) | ATP + 7 CoA + 6 FAD + 6 H2O + 6 NAD+ + Tetradecanoate (n-C14:0) => 7 Acetyl-CoA + AMP + 6 FADH2 + 6 H+ + 6 NADH + Diphosphate | cytosol | - | - | -
FAS160: Fatty acid synthase  n C160 | 3 H+ + Malonyl CoA + 2 NADPH + Tetradecanoate (n-C14:0) => CO2 + CoA + H2O + Hexadecanoate (n-C16:0) + 2 NADP+ | cytosol | 2.3.1.85 | WP_055979234.1 | -
FAO2: Fatty acid oxidation (n-C16:0) | ATP + 8 CoA + 7 FAD + 7 H2O + Hexadecanoate (n-C16:0) + 7 NAD+ => 8 Acetyl-CoA + AMP + 7 FADH2 + 7 H+ + 7 NADH + Diphosphate | cytosol | - | - | -
FAS180: Fatty acid synthase  n C180 | 3 H+ + Hexadecanoate (n-C16:0) + Malonyl CoA + 2 NADPH => CO2 + CoA + H2O + 2 NADP+ + Octadecanoate (n-C18:0) | cytosol | 2.3.1.85 | WP_055979234.1 | -
FAO3: Fatty acid oxidation (octadecanoate) | ATP + 9 CoA + 8 FAD + 8 H2O + 8 NAD+ + Octadecanoate (n-C18:0) => 9 Acetyl-CoA + AMP + 8 FADH2 + 8 H+ + 8 NADH + Diphosphate | cytosol | - | - | -
FAS181: Fatty acid synthase  n C181 | 4 H+ + Hexadecanoate (n-C16:0) + Malonyl CoA + 3 NADPH + O2 => CO2 + CoA + 3 H2O + 3 NADP+ + Octadecenoate (n-C18:1) | cytosol | - | WP_055979234.1 | -
FAS161: Fatty acid synthase  n C161 | 4 H+ + Malonyl CoA + 3 NADPH + O2 + Tetradecanoate (n-C14:0) => CO2 + CoA + 3 H2O + Hexadecenoate (n-C16:1) + 3 NADP+ | cytosol | - | WP_055979234.1 | -

Genes: WP_082504887.1, WP_055979234.1